alpha-Linolenic acid metabolism in Butyricimonas virosa (metagenomic species pangenome msp_0128)
Subsystem of Gut microbiome atlas model msp_0128, a genome-scale metabolic model of Butyricimonas virosa (metagenomic species pangenome msp_0128). It holds 3 reactions.
The model file names no subsystems; reactions are grouped by the subsystem or pathway that their identifiers have in BiGG, VMH, KEGG or MetaCyc, so a group may be only a fragment of its pathway.

1. rxn07679, EC 4.2.1.17, 4.2.1.74
   H2O + trans-2-Enoyl-OPC8-CoA => 3-Hydroxy-OPC8-CoA  (cytosol)

2. rxn07683, EC 4.2.1.17, 4.2.1.74
   H2O + trans-2-Enoyl-OPC6-CoA => 3-Hydroxy-OPC6-CoA  (cytosol)

3. rxn07687, EC 4.2.1.17, 4.2.1.74
   H2O + trans-2-Enoyl-OPC4-CoA => 3-Hydroxy-OPC4-CoA  (cytosol)